One subsystem of Path2Models BMID000000141041, a genome-scale metabolic model of Scheffersomyces stipitis (strain ATCC 58785 / CBS 6054 / NBRC 10063 / NRRL Y-11545): 7 reactions and 6 genes.
The model assigns no subsystems; reactions are grouped by the KEGG pathway of their KEGG reaction, so a group may be only a fragment of its pathway. Arrows are two-way because the pipeline did not curate directions.

1. Biotinyl-5'-AMP:apo-[carboxylase] ligase (AMP-forming), EC 6.3.4.10, 6.3.4.11, 6.3.4.15, 6.3.4.9
   H(+) + AMP + Holo-[carboxylase] ⇌ biotinyl-5'-AMP + Apo-[carboxylase]  (intracellular)
   Genes: BPL1

2. biotin:CoA ligase (AMP-forming), EC 6.2.1.11, 6.3.4.10, 6.3.4.11, 6.3.4.15, 6.3.4.9
   H(+) + ATP + biotin ⇌ diphosphate(3-) + biotinyl-5'-AMP  (intracellular)
   Genes: BPL1

3. dethiobiotin:sulfur sulfurtransferase, EC 2.8.1.6
   2 H(+) + dethiobiotin(1-) + 2 S-adenosyl-L-methionine + 2 e(-) + a sulfur acceptor ⇌ biotin + 2 5'-deoxyadenosine + 2 L-methionine zwitterion  (intracellular)
   Genes: BIO2

4. 7,8-Diaminononanoate:carbon-dioxide cyclo-ligase, EC 6.3.3.3
   3 H(+) + dethiobiotin(1-) + ADP + phosphate ⇌ 7,8-diaminononanoate cation + CO(2) + ATP  (intracellular)
   Genes: BIO4

5. glutaryl-[acp]-methyl-ester:malonyl-[acyl-carrier protein] C-acyltransferase (decarboxylating), EC 2.3.1.179, 2.3.1.41
   CO(2) + holo-[acyl-carrier protein] + 3-Ketopimeloyl-[acp] methyl ester ⇌ carboxyacetyl-[acyl-carrier protein] + Glutaryl-[acp] methyl ester  (intracellular)
   Genes: CEM1

6. malonyl-[acyl-carrier protein]-methyl-ester:malonyl-[acyl-carrier protein] C-acyltransferase, EC 2.3.1.179, 2.3.1.41
   CO(2) + holo-[acyl-carrier protein] + 3-Ketoglutaryl-[acp] methyl ester ⇌ carboxyacetyl-[acyl-carrier protein] + Malonyl-[acp] methyl ester  (intracellular)
   Genes: CEM1

7. S-Adenosyl-L-methionine:8-amino-7-oxononanoate aminotransferase, EC 2.6.1.62
   8-amino-7-oxononanoic acid zwitterion + S-adenosyl-L-methionine ⇌ 7,8-diaminononanoate cation + S-adenosyl-4-methylthio-2-oxobutanoate  (intracellular)
   Genes: BIO32 or BIO3

Genes: BPL1, BIO2, BIO4, BIO32, BIO3, CEM1

Subsystem: Biotin metabolism